A KEGG organism pathway
Organism: Bacillus thuringiensis serovar thuringiensis IS5056 (Prokaryotes > Bacteria > Bacilli > Bacillus)
Genes are placed on KEGG's reference pathway by orthology. The organism may not use every step.
Only part of this genome's gene assignments is listed here.

[Interactions and regulation (reference wiring, genes placed by orthology)]
* H175_ch2755 [vanRB] induces expression of H175_ch2039 [vanY]/H175_ch4956 [vanY].

[Genes]
* H175_ch3976: Phospho-N-acetylmuramoyl-pentapeptide-transferase [K01000; EC 2.7.8.13]
* H175_ch0227: Alanine racemase [K01775; EC 5.1.1.1]
* H175_ch2052: Alanine racemase [K01775; EC 5.1.1.1]
* H175_ch0220: D-alanine--D-alanine ligase [K01921; EC 6.3.2.4]
* H175_ch2583: D-alanine--D-alanine ligase [K01921; EC 6.3.2.4]
* H175_ch0221: UDP-N-acetylmuramoylalanyl-D-glutamyl-2,6-diaminopimelate--D-alanyl-D-alanine ligase [K01929; EC 6.3.2.10]
* H175_ch2147: UDP-N-acetylmuramoylalanyl-D-glutamyl-2,6-diaminopimelate--D-alanyl-D-alanine ligase [K01929; EC 6.3.2.10]
* H175_ch4337: undecaprenyldiphospho-muramoylpentapeptide beta-N-acetylglucosaminyltransferase [K02563; EC 2.4.1.227]
* H175_ch2039: D-alanyl-D-alanine carboxypeptidase [K07260; EC 3.4.17.14]
* H175_ch4956: D-alanyl-D-alanine carboxypeptidase [K07260; EC 3.4.17.14]
* H175_ch2755: Two-component response regulator vanRB [K18344]

This pathway is Vancomycin resistance - Bacillus thuringiensis serovar thuringiensis IS5056.
KEGG pathway btht01502
Class: Human Diseases > Drug resistance: antimicrobial

Vancomycin (VCM) is a glycopeptide antibiotic agent that inhibits the synthesis of peptidolgycan in the production of bacterial cell walls. It is active in most Gram-positive bacteria and acts by binding to the D-Ala-D-Ala C-terminus of pentapeptide, thus blocking the addition of subunits to the peptidoglycan backbone. The resistance to VCM was first described among enterococci in the late 1980s in Europe. Subsequently, vancomycin-resistant enteococci (VRE) have been observed in many countries. The genes encoding resistance are carried on plasmids that can tranfer themselves from cell to cell and on tranponsons that can jump from plamids to the chromosome. Up to now, at least six resistance operon types are characterized, namely VanA, VanB, VanC, VanD, VanE and VanG. The VanA and VanB operons are detected on plasmids or in the chromosome, whereas the rest are found in the chromosome. In addition, Streptomyces, which is non-pathogenic, non-glycopeptide-producing actinomycete, also shows high-level resistance to VCM. In Streptomyces, novel genes (vanK and vanJ) are characterized with no counterparts found in the resistance clusters of pathogenic bacteria. The expression of vancomycin resistance pathway is induced by the VanS-VanR two component system, and D-Ala-D-Lac or D-Ala-D-Ser dipsipeptides are formed in place of D-Ala-D-Ala dipeptide. Thus, VCM cannot bind to pentadepsipeptide[D-Lac] or pentadepsipeptide[D-Ser]. The D-Ala-D-Lac variation shows high levels of resistance to VCM, especially in VanA type, wheras the D-Ala-D-Ser variation shows low levels of resistance. The modified pepidoglycan can interact with cross-linking enzymes (PBPs), thus cell wall is successfully formed.
